# Cardiolipin Biosynthesis CL(8:0/14:0/i-14:0/22:0) (SMP0674575)

Organism: Rattus norvegicus
Category: Metabolite Pathway / Metabolic
Propagated by homology from SMP0230375

## Summary
Cardiolipin (CL) is an important component of the inner mitochondrial membrane where it constitutes about 20% of the total lipid composition. It is essential for the optimal function of numerous enzymes that are involved in mitochondrial energy metabolism (Wikipedia). Cardiolipin biosynthesis occurs mainly in the mitochondria, but there also exists an alternative synthesis route for CDP-diacylglycerol that takes place in the endoplasmic reticulum. This second route may supplement this pathway. All membrane-localized enzymes are coloured dark green in the image. First, dihydroxyacetone phosphate (or glycerone phosphate) from glycolysis is used by the cytosolic enzyme glycerol-3-phosphate dehydrogenase [NAD(+)] to synthesize sn-glycerol 3-phosphate. Second, the mitochondrial outer membrane enzyme glycerol-3-phosphate acyltransferase esterifies an acyl-group to the sn-1 position of sn-glycerol 3-phosphate to form 1-acyl-sn-glycerol 3-phosphate (lysophosphatidic acid or LPA). Third, the enzyme 1-acyl-sn-glycerol-3-phosphate acyltransferase converts LPA into phosphatidic acid (PA or 1,2-diacyl-sn-glycerol 3-phosphate) by esterifying an acyl-group to the sn-2 position of the glycerol backbone. PA is then transferred to the inner mitochondrial membrane to continue cardiolipin synthesis. Fourth, magnesium-dependent phosphatidate cytidylyltransferase catalyzes the conversion of PA into CDP-diacylglycerol. Fifth, CDP-diacylglycerol--glycerol-3-phosphate 3-phosphatidyltransferase synthesizes phosphatidylglycerophosphate (PGP). Sixth, phosphatidylglycerophosphatase and protein-tyrosine phosphatase dephosphorylates PGP to form phosphatidylglycerol (PG). Last, cardiolipin synthase catalyzes the synthesis of cardiolipin by transferring a phosphatidyl group from a second CDP-diacylglycerol to PG. It requires a divalent metal cation cofactor.

## References
PMID 15057822, PMID 22673903, PMID 15489334, PMID 15632090